One subsystem of Pseudomonas_aeruginosa_F23197_SEED_model (liaochen1988/Source_code_for_Pseudomonas_Metabolomics_Paper), a genome-scale metabolic model of Pseudomonas aeruginosa: 7 reactions and 10 genes.
The model file names no subsystems; reactions are grouped by the subsystem or pathway that their identifiers have in BiGG, VMH, KEGG or MetaCyc, so a group may be only a fragment of its pathway.

1. chenodeoxycholoyltaurine amidohydrolase, EC 3.5.1.24, 3.5.1.74
   H2O + Taurochenodeoxycholate <=> Taurine + Chenodiol  (cytosol_0)
   Genes: fig|287.6611.peg.6072 or fig|287.6611.peg.5450 or fig|287.6611.peg.4500 or fig|287.6611.peg.6018

2. Taurocholate amidohydrolase, EC 3.5.1.24
   H2O + Taurocholate <=> Taurine + Cholate  (cytosol_0)
   Genes: fig|287.6611.peg.6018 or fig|287.6611.peg.4500 or fig|287.6611.peg.6072 or fig|287.6611.peg.5450

3. choloyl-CoA hydrolase, EC 3.1.2.27
   H2O + Choloyl-CoA <=> CoA + 2 H+ + Cholate  (cytosol_0)
   Genes: fig|287.6611.peg.4566

4. Glycocholate amidohydrolase, EC 3.5.1.24
   H2O + Glycocholate <=> Glycine + Cholate  (cytosol_0)
   Genes: fig|287.6611.peg.6018 or fig|287.6611.peg.5450 or fig|287.6611.peg.6072 or fig|287.6611.peg.4500

5. Glycochenodeoxycholate amidohydrolase, EC 3.5.1.24
   H2O + Glycochenodeoxycholate <=> Glycine + Chenodiol  (cytosol_0)
   Genes: fig|287.6611.peg.4500 or fig|287.6611.peg.5450 or fig|287.6611.peg.6072 or fig|287.6611.peg.6018

6. 3alpha 7alpha 12alpha 24 tetrahydroxy 5beta cholestanoyl CoA NAD oxidoreductase, EC 1.1.1.35
   NAD + 3alpha,7alpha,12alpha,24-Tetrahydroxy-5beta-cholestanoyl-CoA <=> NADH + H+ + 3alpha,7alpha,12alpha-Trihydroxy-5beta-24-oxocholestanoyl-CoA  (cytosol_0)
   Genes: fig|287.6611.peg.2574 or fig|287.6611.peg.3596 or fig|287.6611.peg.5707 or fig|287.6611.peg.2005 or fig|287.6611.peg.3484

7. 3alpha 7alpha 24 trihydroxy 5beta cholestanoyl CoA NAD oxidoreductase, EC 1.1.1.35
   NAD + 3alpha,7alpha,24-Trihydroxy-5beta-cholestanoyl-CoA <=> NADH + H+ + 3alpha,7alpha-Dihydroxy-5beta-24-oxocholestanoyl-CoA  (cytosol_0)
   Genes: fig|287.6611.peg.3484 or fig|287.6611.peg.2574 or fig|287.6611.peg.3596 or fig|287.6611.peg.5707 or fig|287.6611.peg.2005

Subsystem: Primary bile acid biosynthesis